AGORA2 Helicobacter pylori Hp H 28: Beta-alanine metabolism
Organism: Helicobacter pylori Hp H 28
3 reactions and 4 genes.
Reactions are grouped by the subsystem they have in other AGORA2 strains.

- 4-Aminobutanal + Water + Nicotinamide adenine dinucleotide -> 4-Aminobutanoate + 2 proton + Nicotinamide adenine dinucleotide - reduced in the cytoplasm. Aminobutyraldehyde Dehydrogenase (EC 1.2.1.-, 1.2.1.19, 1.2.1.3), encoded by WP_000860801.1 or AYS28_RS01085. Rhea 19108; KEGG R02549; MetaNetX MNXR95191.
- L-aspartate + proton -> beta-alanine + Carbon dioxide in the cytoplasm. Aspartate 1-Decarboxylase (EC 4.1.1.11, 4.1.1.15), encoded by 992041.3.111.peg. Rhea 19500; KEGG R00489; MetaNetX MNXR96077.
- Anserine + Water <-> 3-Methylhistidine + beta-alanine in the cytoplasm. beta-Alanyl-N(pai)-methyl-L-histidine hydrolase, encoded by AYS28_RS05085.

Genes: WP_000860801.1, AYS28_RS01085, 992041.3.111.peg, AYS28_RS05085